AGORA2 Escherichia coli TW09109: genome-scale metabolic model of Escherichia coli TW09109 (version 2.01)
AGORA2 reconstructs the metabolism of human-associated microbes: drafts from KBase/ModelSEED refined with the DEMETER pipeline (Heinken et al. 2023, PMID 36658342).

The model has 3149 reactions, 2582 metabolites and 900 genes. Metabolites by compartment: cytosol 1484, extracellular space 549, periplasm 549.

Subsystems (reactions, genes):
- Transport, periplasmatic: 1131, 0
- Exchange/demand reaction: 571, 105
- Glycerophospholipid metabolism: 190, 31
- Drug metabolism: 185, 5
- Fatty acid synthesis: 126, 10
- Nucleotide interconversion: 77, 47
- Arginine and proline metabolism: 36, 36
- Cell wall biosynthesis: 36, 22
- Reactions with no subsystem: 36, 14
- Glycolysis/gluconeogenesis: 32, 41
- Lipopolysaccharide biosynthesis: 30, 22
- Valine, leucine, and isoleucine metabolism: 29, 28
- Ubiquinone and other terpenoid-quinone biosynthesis: 27, 17
- Citric acid cycle: 25, 32
- Phenylalanine metabolism: 25, 24
- Pentose phosphate pathway: 25, 19
- Pyruvate metabolism: 24, 33
- Folate metabolism: 24, 19
- Pyrimidine synthesis: 23, 17
- Methionine and cysteine metabolism: 20, 22
- Vitamin B12 metabolism: 20, 13
- Starch and sucrose metabolism: 20, 14
- Glycine, serine, alanine, and threonine metabolism: 20, 23
- Fructose and mannose metabolism: 19, 22
- Peptide metabolism: 18, 9
- NAD metabolism: 18, 16
- Biotin metabolism: 17, 9
- Terpenoid backbone biosynthesis: 16, 9
- Lysine metabolism: 15, 11
- Vitamin B6 metabolism: 14, 15
- Purine catabolism: 14, 15
- Pentose and glucuronate interconversions: 14, 15
- Thiamine metabolism: 14, 15
- Vitamin B2 metabolism: 14, 13
- Aminosugar metabolism: 13, 13
- Purine synthesis: 13, 11
- Histidine metabolism: 13, 10
- Glyoxylate and dicarboxylate metabolism: 13, 20
- CoA synthesis: 12, 11
- Pyrimidine catabolism: 12, 7
- Propanoate metabolism: 11, 12
- Tryptophan metabolism: 11, 12
- Glutamate metabolism: 10, 16
- Fatty acid oxidation: 10, 10
- Alanine and aspartate metabolism: 10, 12
- Heme synthesis: 9, 8
- Butanoate metabolism: 8, 7
- Glutathione metabolism: 8, 14
- Galactose metabolism: 8, 9
- Urea cycle: 7, 10
- Sulfur metabolism: 7, 9
- Ascorbate and aldarate metabolism: 6, 4
- Nitrogen metabolism: 6, 3
- Tyrosine metabolism: 5, 6
- Unassigned: 5, 3
- Nucleotide salvage pathway: 4, 4
- Others: 4, 4
- Cholesterol metabolism: 4, 3
- Bile acid metabolism: 3, 0
- Tetrahydrobiopterin metabolism: 3, 2
- Plant polysaccharide degradation: 3, 1
- Inositol phosphate metabolism: 3, 1
- ROS detoxification: 3, 8
- Aminobenzoate degradation: 2, 2
- Beta-alanine metabolism: 2, 2
- Biosynthesis of siderophore group nonribosomal peptides: 2, 2
- Nucleotide sugar metabolism: 2, 2
- tRNA Charging: 2, 2
- Carbon fixation pathways in prokaryotes: 1, 2
- Benzoate degradation: 1, 0
- Transport, extracellular: 1, 0
- Heparan sulfate degradation: 1, 2
- Miscellaneous: 1, 2
- Squalene and cholesterol synthesis: 1, 1
- Oxidative phosphorylation: 1, 1
- Lipoate metabolism: 1, 1
- Selenoamino acid metabolism: 1, 1
- Naphthalene degradation: 1, 1